Cardiolipin Biosynthesis CL(22:6(4Z,7Z,10Z,13Z,16Z,19Z)/18:2(9Z,12Z)/18:2(9Z,12Z)/18:1(9Z)) (SMP0095674, PW096695)

Organism: Rattus norvegicus
Category: Metabolic

Summary
Cardiolipin (CL) is an important component of the inner mitochondrial membrane where it constitutes about 20% of the total lipid composition. It is essential for the optimal function of numerous enzymes that are involved in mitochondrial energy metabolism (Wikipedia). Cardiolipin biosynthesis occurs mainly in the mitochondria, but there also exists an alternative synthesis route for CDP-diacylglycerol that takes place in the endoplasmic reticulum. This second route may supplement this pathway. All membrane-localized enzymes are coloured dark green in the image. First, dihydroxyacetone phosphate (or glycerone phosphate) from glycolysis is used by the cytosolic enzyme glycerol-3-phosphate dehydrogenase [NAD(+)] to synthesize sn-glycerol 3-phosphate. Second, the mitochondrial outer membrane enzyme glycerol-3-phosphate acyltransferase esterifies an acyl-group to the sn-1 position of sn-glycerol 3-phosphate to form 1-acyl-sn-glycerol 3-phosphate (lysophosphatidic acid or LPA). Third, the enzyme 1-acyl-sn-glycerol-3-phosphate acyltransferase converts LPA into phosphatidic acid (PA or 1,2-diacyl-sn-glycerol 3-phosphate) by esterifying an acyl-group to the sn-2 position of the glycerol backbone. PA is then transferred to the inner mitochondrial membrane to continue cardiolipin synthesis. Fourth, magnesium-dependent phosphatidate cytidylyltransferase catalyzes the conversion of PA into CDP-diacylglycerol. Fifth, CDP-diacylglycerol--glycerol-3-phosphate 3-phosphatidyltransferase synthesizes phosphatidylglycerophosphate (PGP). Sixth, phosphatidylglycerophosphatase and protein-tyrosine phosphatase dephosphorylates PGP to form phosphatidylglycerol (PG). Last, cardiolipin synthase catalyzes the synthesis of cardiolipin by transferring a phosphatidyl group from a second CDP-diacylglycerol to PG. It requires a divalent metal cation cofactor.

Reactions and transport
1. NADH + Dihydroxyacetone phosphate + Hydrogen Ion => NAD + Glycerol 3-phosphate; catalysed by Glycerol-3-phosphate dehydrogenase [NAD(+)], cytoplasmic (Gpd1l)
2. Docosahexaenoyl-CoA + Glycerol 3-phosphate => Coenzyme A + LPA(22:6(4Z,7Z,10Z,13Z,16Z,19Z)/0:0); catalysed by Glycerol-3-phosphate acyltransferase 2, mitochondrial (Gpat2)
3. Linoleoyl-CoA + LPA(22:6(4Z,7Z,10Z,13Z,16Z,19Z)/0:0) => Coenzyme A + PA(22:6(4Z,7Z,10Z,13Z,16Z,19Z)/18:2(9Z,12Z)); catalysed by 1-acylglycerol-3-phosphate O-acyltransferase 1
4. Transport: PA(22:6(4Z,7Z,10Z,13Z,16Z,19Z)/18:2(9Z,12Z)) [Mitochondrial Outer Membrane] => PA(22:6(4Z,7Z,10Z,13Z,16Z,19Z)/18:2(9Z,12Z)) [Mitochondrial Inner Membrane]
5. Cytidine triphosphate + PA(22:6(4Z,7Z,10Z,13Z,16Z,19Z)/18:2(9Z,12Z)) => CDP-DG(22:6(4Z,7Z,10Z,13Z,16Z,19Z)/18:2(9Z,12Z)) + Pyrophosphate; catalysed by Phosphatidate cytidylyltransferase (Cds2); EC 2.7.7.41
6. CDP-DG(22:6(4Z,7Z,10Z,13Z,16Z,19Z)/18:2(9Z,12Z)) + Glycerol 3-phosphate => Cytidine monophosphate + PGP(22:6(4Z,7Z,10Z,13Z,16Z,19Z)/18:2(9Z,12Z)); catalysed by CDP-diacylglycerol--glycerol-3-phosphate 3-phosphatidyltransferase (Pgs1); EC 2.7.8.5
7. Water + PGP(22:6(4Z,7Z,10Z,13Z,16Z,19Z)/18:2(9Z,12Z)) => Phosphate + PG(22:6(4Z,7Z,10Z,13Z,16Z,19Z)/18:2(9Z,12Z)); catalysed by Phosphatidylglycerophosphatase and protein-tyrosine phosphatase 1 (Ptpmt1)
8. CDP-DG(18:2(9Z,12Z)/18:1(9Z)) + PG(22:6(4Z,7Z,10Z,13Z,16Z,19Z)/18:2(9Z,12Z)) => Cytidine monophosphate + CL(22:6(4Z,7Z,10Z,13Z,16Z,19Z)/18:2(9Z,12Z)/18:2(9Z,12Z)/18:1(9Z)); catalysed by Cardiolipin synthase (CMP-forming) (Crls1)

Linked pathways
Glycolysis via Dihydroxyacetone phosphate

Proteins
Phosphatidate cytidylyltransferase (Cds2, G3V8W2); Phosphatidylglycerophosphatase and protein-tyrosine phosphatase 1 (Ptpmt1, G3V7B6); CDP-diacylglycerol--glycerol-3-phosphate 3-phosphatidyltransferase (Pgs1, D4A5W8); Cardiolipin synthase (CMP-forming) (Crls1, Q5U2V5); Glycerol-3-phosphate dehydrogenase [NAD(+)] (Gpd1l, D3ZAP9); Glycerol-3-phosphate acyltransferase 2, mitochondrial (Gpat2, D3ZI76); 1-acylglycerol-3-phosphate O-acyltransferase 1

Metabolites
CDP-DG(18:2(9Z,12Z)/18:1(9Z)); CDP-DG(22:6(4Z,7Z,10Z,13Z,16Z,19Z)/18:2(9Z,12Z)); CL(22:6(4Z,7Z,10Z,13Z,16Z,19Z)/18:2(9Z,12Z)/18:2(9Z,12Z)/18:1(9Z)); Coenzyme A; Cytidine monophosphate; Cytidine triphosphate; Dihydroxyacetone phosphate; Docosahexaenoyl-CoA; Glycerol 3-phosphate; Hydrogen Ion; LPA(22:6(4Z,7Z,10Z,13Z,16Z,19Z)/0:0); Linoleoyl-CoA; NAD; NADH; PA(22:6(4Z,7Z,10Z,13Z,16Z,19Z)/18:2(9Z,12Z)); PG(22:6(4Z,7Z,10Z,13Z,16Z,19Z)/18:2(9Z,12Z)); PGP(22:6(4Z,7Z,10Z,13Z,16Z,19Z)/18:2(9Z,12Z)); Phosphate; Pyrophosphate; Water